Reactions with no subsystem in Oscillibacter sp. CAG:155 (metagenomic species pangenome msp_0391) (part 1 of 2)
Subsystem of Gut microbiome atlas model msp_0391, a genome-scale metabolic model of Oscillibacter sp. CAG:155 (metagenomic species pangenome msp_0391). It holds 402 reactions.

1. Raffinose:raffinose alpha-D-galactosyltransferase (rxn00031), EC 2.4.1.166
   2 Melitose ⇌ Sucrose + 1F-alpha-D-Galactosylraffinose  (cytosol)

2. Triphosphate phosphohydrolase (rxn00106), EC 3.6.1.25, 3.6.1.1
   Phosphate + PPi → H2O + Triphosphate  (cytosol)

3. ATP:polyphosphate phosphotransferase (rxn00104), EC 2.7.4.1
   ADP + H+ + Triphosphate → ATP + PPi  (cytosol)

4. adenylate kinase (Inorganic triphosphate) (rxn10052), EC 2.7.4.3
   AMP + H+ + Triphosphate ⇌ ADP + PPi  (cytosol)

5. Adenosine 3',5'-bisphosphate 3'(2')-phosphohydrolase (rxn00137), EC 3.1.3.7
   H2O + Adenosine 3-5-bisphosphate → Phosphate + AMP + H+  (cytosol)

6. S-Adenosyl-L-homocysteine aminohydrolase (rxn00142), EC 3.5.4.28
   NH3 + S-Inosyl-L-homocysteine → H2O + S-Adenosyl-homocysteine + H+  (cytosol)

7. S-Adenosyl-L-methionine:uroporphyrin-III C-methyltransferase (rxn02776), EC 2.1.1.107
   2 S-Adenosyl-L-methionine + 2 H+ + Uroporphyrin III ⇌ 2 S-Adenosyl-homocysteine + Sirohydrochlorin  (cytosol)

8. uroporphyrinogen methyltransferase (rxn09557), EC 2.1.1.107
   2 S-Adenosyl-L-methionine + UroporphyrinogenIII ⇌ 2 S-Adenosyl-homocysteine + 4 H+ + Sirohydrochlorin  (cytosol)

9. sirohydrochlorin ferrochelatase (rxn12221)
   Fe2+ + Sirohydrochlorin ⇌ 2 H+ + Siroheme  (cytosol)

10. Biomass_Bacteria
   54.613 H2O + 59.98 ATP + 0.001787 NAD + 4.5e-05 NADH + 0.000335 NADPH + 0.000112 NADP + 0.000168 CoA + 0.01128 NH3 + 0.000223 FAD + 0.000223 Pyridoxal phosphate + 0.000223 S-Adenosyl-L-methionine + 0.000279 Acetyl-CoA + 0.2557 L-Glutamate + 0.000223 Heme + 0.003008 Mn2+ + 0.5953 Glycine + 0.003008 Zn2+ + 0.4991 L-Alanine + 0.2091 GTP + 0.3334 L-Lysine + 0.2342 L-Aspartate + 0.000223 GSH + 0.00376 Sulfate + 0.2874 L-Arginine + 0.1298 CTP + 0.2557 L-Glutamine + 0.2097 L-Serine + 0.000223 TPP + 0.003008 Cu2+ + 0.1493 L-Methionine + 0.1401 UTP + 0.004512 Ca2+ + 0.05523 L-Tryptophan + 0.18 L-Phenylalanine + 0.134 L-Tyrosine + 3.1e-05 Malonyl-CoA + 9.8e-05 Succinyl-CoA + 0.08899 L-Cysteine + 0.000223 Tetrahydrofolate + 0.004512 Cl- + 0.4378 L-Leucine + 0.02481 dATP + 0.03327 Putrescine + 0.0921 L-Histidine + 0.000223 5-10-Methylenetetrahydrofolate + 0.2148 L-Proline + 0.2342 L-Asparagine + 0.003008 Co2+ + 0.4119 L-Valine + 0.2465 L-Threonine + 0.000223 10-Formyltetrahydrofolate + 0.000223 Chorismate + 0.000223 Riboflavin + 0.02561 dGTP + 0.007519 Mg + 0.006744 Spermidine + 0.2823 L-Isoleucine + 0.000223 5-Methyltetrahydrofolate + 0.02561 dCTP + 0.02481 TTP + 0.000223 Siroheme + 5.5e-05 Bactoprenyl diphosphate + 0.006767 Fe2+ + 0.006767 fe3 + 0.001345 two linked disacharide tripeptide murein units (uncrosslinked, middle of chain) + 0.000605 two disacharide linked murein units, tripeptide crosslinked tetrapeptide (A2pm->D-ala) (middle of chain) + 0.005381 two linked disacharide tetrapeptide murein units (uncrosslinked, middle of chain) + 0.005448 two disacharide linked murein units, tetrapeptide corsslinked tetrapeptide (A2pm->D-ala) (middle of chain) + 0.000673 three disacharide linked murein units (tetrapeptide crosslinked tetrapeptide (A2pm->D-ala) & tetrapeptide corsslinked tetrapeptide (A2pm->D-ala)) (middle of chain) → 59.81 ADP + 58.8062 Phosphate + 0.7498 PPi + 59.81 H+ + Biomass  (cytosol)

11. 2,3-Diaminopropionate ammonia-lyase (rxn00144), EC 4.3.1.15
   H2O + H+ + 2,3-Diaminopropionate → 2 NH3 + Pyruvate  (cytosol)

12. Cystathionine L-homocysteine-lyase (deaminating) (rxn00950), EC 4.4.1.8
   H2O + Cystathionine ⇌ NH3 + Pyruvate + Homocysteine  (cytosol)

13. 2-Acetolactate pyruvate-lyase (carboxylating) (rxn02185), EC 2.2.1.6
   TPP + ALCTT ⇌ Pyruvate + 2-Hydroxyethyl-ThPP  (cytosol)

14. rxn05938, EC 1.2.7.1
   CoA + Pyruvate + Oxidizedferredoxin → CO2 + Acetyl-CoA + H+ + Reducedferredoxin  (cytosol)

15. Acetyl-CoA:maltose O-acetyltransferase (rxn01133), EC 2.3.1.79
   Acetyl-CoA + Maltose → CoA + Acetyl-maltose  (cytosol)

16. Acetyl-CoA:chloramphenicol O3-acetyltransferase (rxn02199), EC 2.3.1.28
   Acetyl-CoA + Chloramphenicol → CoA + Chloramphenicol 3-acetate  (cytosol)

17. (E)-Glutaconate CoA-transferase (rxn02740), EC 2.8.3.12
   Acetyl-CoA + Glutaconic acid ⇌ Acetate + Glutaconyl-1-CoA  (cytosol)

18. O-Acetylhomoserine succinate-lyase (adding cysteine) (rxn03382), EC 2.5.1.48
   Selenocysteine + O-Acetylhomoserine ⇌ Acetate + H+ + Selenocystathionine  (cytosol)

19. Selenocystathionine Lysteine-lyase (deaminating) (rxn03374), EC 4.4.1.1
   H2O + Selenocystathionine ⇌ NH3 + 2-Oxobutyrate + Selenocysteine  (cytosol)

20. (S)-2-Aceto-2-hydroxybutanoate pyruvate-lyase (carboxylating) (rxn03194), EC 2.2.1.6
   2-Oxobutyrate + 2-Hydroxyethyl-ThPP → TPP + 2-Aceto-2-hydroxybutanoate  (cytosol)

21. D-xylulose-5-phosphate:thiamin diphosphate (rxn04676), EC 2.2.1.1, 2.2.1.3
   TPP + D-Xylulose5-phosphate ⇌ Glyceraldehyde3-phosphate + 2-(1,2-Dihydroxyethyl)-TPP  (cytosol)

22. D-Sedoheptulose-7-phosphate:thiamin diphosphate (rxn04678), EC 2.2.1.1
   TPP + Sedoheptulose7-phosphate ⇌ ribose-5-phosphate + 2-(1,2-Dihydroxyethyl)-TPP  (cytosol)

23. thiamin diphosphatase, extracellular (rxn09632), EC 3.1.3.2
   2 H2O + TPP → 2 Phosphate + 2 H+ + Thiamin  (cytosol)

24. 2-oxobutanoate:ferredoxin 2-oxidoreductase (CoA-propionylating) (rxn05940), EC 1.2.7.1, 1.2.7.2
   CoA + 2-Oxobutyrate + Oxidizedferredoxin ⇌ CO2 + H+ + Propionyl-CoA + Reducedferredoxin  (cytosol)

25. L-Glutamate:ferredoxin oxidoreductase (transaminating) (rxn05760), EC 1.4.7.1
   2 L-Glutamate + Oxidizedferredoxin ⇌ 2-Oxoglutarate + L-Glutamine + 2 H+ + Reducedferredoxin  (cytosol)

26. 4-Hydroxy-L-glutamate:2-oxoglutarate aminotransferase (rxn02339), EC 2.6.1.23, 2.6.1.1
   2-Oxoglutarate + 4-Hydroxy-L-glutamate ⇌ L-Glutamate + 4-Hydroxy-2-oxoglutarate  (cytosol)

27. 10-Formyltetrahydrofolate:L-glutamate ligase (ADP-forming) (rxn01210), EC 6.3.2.12, 6.3.2.17
   ATP + L-Glutamate + 10-Formyltetrahydrofolate → ADP + Phosphate + H+ + 10-Formyl-THF-L-glutamate  (cytosol)

28. 10-Formyltetrahydrofolyl L-glutamate:L-glutamate gamma-ligase (rxn06882), EC 6.3.2.17
   ATP + L-Glutamate + 10-Formyl-THF-L-glutamate → ADP + Phosphate + H+ + 10-Formyl-THF-polyglutamate  (cytosol)

29. Oxalosuccinate:NADP+ oxidoreductase (decarboxylating) (rxn05794), EC 1.1.1.42
   NADPH + CO2 + 2-Oxoglutarate → NADP + 2 H+ + Oxalosuccinate  (cytosol)

30. 2-oxoglutarate synthase (rev) (rxn05939), EC 1.2.7.3
   CO2 + H+ + Succinyl-CoA + Reducedferredoxin ⇌ CoA + 2-Oxoglutarate + Oxidizedferredoxin  (cytosol)

31. rxn11732, EC 1.1.1.95
   NADH + 2-Oxoglutarate + H+ → NAD + 2-Hydroxyglutarate  (cytosol)

32. Reduced ferredoxin:H+ oxidoreductase (rxn05759), EC 1.12.7.2
   2 Oxidizedferredoxin + H2 → 2 H+ + 2 Reducedferredoxin  (cytosol)

33. Ferredoxin:NADP+ oxidoreductase (rxn05937), EC 1.18.1.2
   NADP + H+ + Reducedferredoxin ⇌ NADPH + Oxidizedferredoxin  (cytosol)

34. Acyl-CoA:beta-D-galactoside 6-acetyltransferase (rxn06190), EC 2.3.1.18
   Acetyl-CoA + beta-D-Galactoside → CoA + 6-Acetyl-beta-D-galactoside  (cytosol)

35. Acetyl-CoA:carbon-dioxide ligase (ADP-forming) (rxn06673), EC 6.4.1.2
   Acetyl-CoA + Carboxybiotin-carboxyl-carrier protein → Malonyl-CoA + Holo-[carboxylase]  (cytosol)

36. biotin-carboxyl-carrier-protein:carbon-dioxide ligase (ADP-forming) (rxn06672), EC 6.3.4.14
   ATP + H2CO3 + Holo-[carboxylase] ⇌ ADP + Phosphate + H+ + Carboxybiotin-carboxyl-carrier protein  (cytosol)

37. D-glucose O-acetyltransferase (rxn08607), EC 2.3.1.79
   Acetyl-CoA + D-Glucose → CoA + 6-Acetyl-D-glucose  (cytosol)

38. Spermidine acetyltransferase (N8) (rxn09265), EC 2.3.1.57
   Acetyl-CoA + Spermidine → CoA + H+ + N8-Acetylspermidine  (cytosol)

39. Spermidine acetyltransferase (spermine) (rxn09949), EC 2.3.1.57
   2 Acetyl-CoA + Spermine → 2 CoA + 2 H+ + N1,N12-Diacetylspermine  (cytosol)

40. acetyl-CoA:phosphinothricin N-acetyltransferase (rxn14279), EC 2.3.1.183
   Acetyl-CoA + Phosphinothricin ⇌ CoA + N-Acetylphinothricin  (cytosol)

41. Phosphoenolpyruvate:protein-L-histidine N-pros-phosphotransferase (rxn06200), EC 2.7.3.9
   Pyruvate + H+ + Protein N-pros-phosphohistidine → Phosphoenolpyruvate + Protein histidine  (cytosol)

42. CTP:pyruvate O2-phosphotransferase (rxn00411), EC 2.7.1.40
   Phosphoenolpyruvate + CDP → Pyruvate + CTP  (cytosol)

43. PDH2 (rxn10951), EC 1.2.7.1
   CoA + Pyruvate + FMN + H+ → CO2 + Acetyl-CoA + FMNH2  (cytosol)

44. TMDSf (rxn11007), EC 2.1.1.45
   5-10-Methylenetetrahydrofolate + dUMP + FMNH2 ⇌ FMN + Tetrahydrofolate + dTMP  (cytosol)

45. 5,6,7,8-Tetrahydrofolate:NAD+ oxidoreductase (rxn00685), EC 1.5.1.3
   NAD + Tetrahydrofolate → NADH + 3 H+ + Folate  (cytosol)

46. 5,6,7,8-Tetrahydrofolate:NADP+ oxidoreductase (rxn00687), EC 1.5.1.3
   NADP + Tetrahydrofolate → NADPH + 3 H+ + Folate  (cytosol)

47. 4-oxalcitromalate aldolase (rxn12707), EC 4.1.3.17
   4-oxalcitromalate ⇌ Pyruvate + Oxaloacetate  (cytosol)

48. rxn90004, EC 2.7.1.40
   Pyruvate + dCTP ⇌ Phosphoenolpyruvate + dCDP  (cytosol)

49. UTP:pyruvate O2-phosphotransferase (rxn00460), EC 2.7.1.40
   UDP + Phosphoenolpyruvate → Pyruvate + UTP  (cytosol)

50. rxn90005, EC 2.7.1.40
   Pyruvate + TTP ⇌ Phosphoenolpyruvate + dTDP  (cytosol)

51. ITP:pyruvate O2-phosphotransferase (rxn00517), EC 2.7.1.40
   Phosphoenolpyruvate + IDP → Pyruvate + ITP  (cytosol)

52. ITP:D-fructose-6-phosphate 1-phosphotransferase (rxn00557), EC 2.7.1.11
   ITP + D-fructose-6-phosphate → IDP + D-fructose-1,6-bisphosphate  (cytosol)

53. adentylate kinase (ITP) (rxn08067), EC 2.7.4.3
   AMP + ITP ⇌ ADP + IDP  (cytosol)

54. ITP:Sedoheptulose 7-phosphate 1-phosphotransferase (rxn01348), EC 2.7.1.11
   ITP + Sedoheptulose7-phosphate → IDP + Sedoheptulose 1,7-bisphosphate  (cytosol)

55. UTP:D-fructose-6-phosphate 1-phosphotransferase (rxn00556), EC 2.7.1.11
   UTP + D-fructose-6-phosphate → UDP + D-fructose-1,6-bisphosphate  (cytosol)

56. UTP:Sedoheptulose 7-phosphate 1-phosphotransferase (rxn01347), EC 2.7.1.11
   UTP + Sedoheptulose7-phosphate → UDP + Sedoheptulose 1,7-bisphosphate  (cytosol)

57. UDP-N-acetylglucosamine diphosphorylase (rxn09486), EC 2.7.7.23
   UTP + N-Acetyl-D-glucosamine1-phosphate ⇌ PPi + UDP-N-acetyl-D-galactosamine  (cytosol)

58. UDP-N-acetyl-D-galactosamine pyrophosphohydrolase (periplasm) (rxn09340), EC 3.6.1.45
   H2O + UDP-N-acetyl-D-galactosamine → UMP + N-Acetyl-D-galactosamine 1-phosphate  (cytosol)

59. UDPMurAc(oyl-L-Ala-D-gamma-Glu-L-Lys-D-Ala-D-Ala):undecaprenyl- (rxn03902), EC 2.7.8.13
   Undecaprenylphosphate + UDP-N-acetylmuramoyl-L-alanyl-D-glutamyl-L-lysyl-D-alanyl-D-alanine ⇌ UMP + N-acetylmuramoyl-L-alanyl-D-glutamyl-L-lysyl-D-alanyl-D-alanine-diphosphoundecaprenol  (cytosol)

60. UDP-N-acetylglucosamine-N-acetylmuramyl-(pentapeptide)pyrophosphoryl-undecaprenol N-acetylglucosamine transferase (rxn03405), EC 2.4.1.227
   UDP-N-acetylglucosamine + N-acetylmuramoyl-L-alanyl-D-glutamyl-L-lysyl-D-alanyl-D-alanine-diphosphoundecaprenol ⇌ UDP + Undecaprenyl-diphospho-N-acetylmuramoyl-(N-acetylglucosamine)-L-alanyl-D-glutamyl-L-lysyl-D-alanyl-D-alanine  (cytosol)

61. Undecaprenyl-diphospho-N-acetylmuramoyl-(N-acetylglucosamine)- (rxn03406), EC 6.3.1.2
   ATP + NH3 + Undecaprenyl-diphospho-N-acetylmuramoyl-(N-acetylglucosamine)-L-alanyl-D-glutamyl-L-lysyl-D-alanyl-D-alanine → ADP + Phosphate + H+ + Undecaprenyl-diphospho-N-acetylmuramoyl-(N-acetylglucosamine)-L-alanyl-D-glutaminyl-L-lysyl-D-alanyl-D-alanine  (cytosol)

62. CTP:D-fructose-6-phosphate 1-phosphotransferase (rxn00554), EC 2.7.1.11
   CTP + D-fructose-6-phosphate → CDP + D-fructose-1,6-bisphosphate  (cytosol)

63. CTP:Sedoheptulose 7-phosphate 1-phosphotransferase (rxn01346), EC 2.7.1.11
   CTP + Sedoheptulose7-phosphate → CDP + Sedoheptulose 1,7-bisphosphate  (cytosol)

64. CDP-diacylglycerol synthetase (n-C12:0) (rxn08306), EC 2.7.7.41
   CTP + 1,2-didodecanoyl-sn-glycerol 3-phosphate ⇌ PPi + CDP-1,2-didodecanoylglycerol  (cytosol)

65. Phosphatidylglycerol synthase (n-C12:0) (rxn09108), EC 2.7.8.5
   Glycerol-3-phosphate + CDP-1,2-didodecanoylglycerol ⇌ CMP + Phosphatidylglycerophosphate didodecanoyl  (cytosol)

66. CDP-diacylglycerol synthetase (n-C14:0) (rxn08307), EC 2.7.7.41
   CTP + 1,2-ditetradecanoyl-sn-glycerol 3-phosphate ⇌ PPi + CDP-1,2-ditetradecanoylglycerol  (cytosol)

67. Phosphatidylglycerol synthase (n-C14:0) (rxn09109), EC 2.7.8.5
   Glycerol-3-phosphate + CDP-1,2-ditetradecanoylglycerol ⇌ CMP + Phosphatidylglycerophosphate ditetradecanoyl  (cytosol)

68. CDP-diacylglycerol synthetase (n-C14:1) (rxn08308), EC 2.7.7.41
   CTP + 1,2-ditetradec-7-enoyl-sn-glycerol 3-phosphate ⇌ PPi + CDP-1,2-ditetradec-7-enoylglycerol  (cytosol)

69. Phosphatidylglycerol synthase (n-C14:1) (rxn09110), EC 2.7.8.5
   Glycerol-3-phosphate + CDP-1,2-ditetradec-7-enoylglycerol ⇌ CMP + Phosphatidylglycerophosphate ditetradec-7-enoyl  (cytosol)

70. CDP-diacylglycerol synthetase (n-C16:0) (rxn08309), EC 2.7.7.41
   CTP + 1,2-dihexadecanoyl-sn-glycerol 3-phosphate ⇌ PPi + CDP-1,2-dihexadecanoylglycerol  (cytosol)

71. Phosphatidylglycerol synthase (n-C16:0) (rxn09111), EC 2.7.8.5
   Glycerol-3-phosphate + CDP-1,2-dihexadecanoylglycerol → CMP + Phosphatidylglycerophosphate dihexadecanoyl  (cytosol)

72. CDP-diacylglycerol synthetase (n-C16:1) (rxn08310), EC 2.7.7.41
   CTP + 1,2-dihexadec-9-enoyl-sn-glycerol 3-phosphate ⇌ PPi + CDP-1,2-dihexadec-9-enoylglycerol  (cytosol)

73. Phosphatidylglycerol synthase (n-C16:1) (rxn09112), EC 2.7.8.5
   Glycerol-3-phosphate + CDP-1,2-dihexadec-9-enoylglycerol ⇌ CMP + Phosphatidylglycerophosphate dihexadec-9-enoyl  (cytosol)

74. CDP-diacylglycerol synthetase (n-C18:0) (rxn08311), EC 2.7.7.41
   CTP + 1,2-dioctadecanoyl-sn-glycerol 3-phosphate ⇌ PPi + CDP-1,2-dioctadecanoylglycerol  (cytosol)

75. Phosphatidylglycerol synthase (n-C18:0) (rxn09113), EC 2.7.8.5
   Glycerol-3-phosphate + CDP-1,2-dioctadecanoylglycerol ⇌ CMP + Phosphatidylglycerophosphate dioctadecanoyl  (cytosol)

76. CDP-diacylglycerol synthetase (n-C18:1) (rxn08312), EC 2.7.7.41
   CTP + 1,2-dioctadec-11-enoyl-sn-glycerol 3-phosphate ⇌ PPi + CDP-1,2-dioctadec-11-enoylglycerol  (cytosol)

77. Phosphatidylglycerol synthase (n-C18:1) (rxn09114), EC 2.7.8.5
   Glycerol-3-phosphate + CDP-1,2-dioctadec-11-enoylglycerol ⇌ CMP + Phosphatidylglycerophosphate dioctadec-11-enoyl  (cytosol)

78. ribonucleoside-triphosphate reductase (CTP) (flavodoxin) (rxn09237)
   CTP + flavodoxin (reduced) ⇌ H2O + dCTP + flavodoxin (oxidized)  (cytosol)

79. flavodoxin reductase (NADPH) (rxn08519), EC 1.18.1.2
   NADPH + H+ + flavodoxin (oxidized) ⇌ NADP + flavodoxin (reduced)  (cytosol)

80. ribonucleoside-triphosphate reductase (ATP) (flavodoxin) (rxn09235)
   ATP + flavodoxin (reduced) ⇌ H2O + dATP + flavodoxin (oxidized)  (cytosol)

81. rxn90003, EC 2.7.2.3
   H+ + dATP + 3-Phosphoglycerate ⇌ dADP + 1,3-Bisphospho-D-glycerate  (cytosol)

82. 3-Phospho-D-glyceroyl phosphate phosphohydrolase (rxn01103), EC 3.6.1.7
   H2O + 1,3-Bisphospho-D-glycerate → Phosphate + 2 H+ + 3-Phosphoglycerate  (cytosol)

83. rxn90002, EC 2.7.2.3
   H+ + 3-Phosphoglycerate + dGTP ⇌ 1,3-Bisphospho-D-glycerate + dGDP  (cytosol)

84. phosphopantothenate-cysteine ligase (rxn10003), EC 6.3.2.5
   CTP + L-Cysteine + 4-phosphopantothenate → Phosphate + H+ + CDP + (R)-4'-Phosphopantothenoyl-L-cysteine  (cytosol)

85. isoheptadecanoyl-phosphatidate cytidylyltransferase (rxn10220), EC 2.7.7.41
   CTP + 1,2-diisoheptadecanoyl-sn-glycerol 3-phosphate ⇌ PPi + CDP-1,2-diisoheptadecanoylglycerol  (cytosol)

86. isoheptadecanoyl-CDPdiacylglycerol:sn-glycerol-3-phosphate 3-phosphatidyltransferase (rxn10259), EC 2.7.8.5
   Glycerol-3-phosphate + CDP-1,2-diisoheptadecanoylglycerol → CMP + Diisoheptadecanoylphosphatidylglycerophosphate  (cytosol)

87. anteisoheptadecanoyl-phosphatidate cytidylyltransferase (rxn10221), EC 2.7.7.41
   CTP + 1,2-dianteisoheptadecanoyl-sn-glycerol 3-phosphate ⇌ PPi + CDP-1,2-dianteisoheptadecanoylglycerol  (cytosol)

88. anteisoheptadecanoyl-CDPdiacylglycerol:sn-glycerol-3-phosphate 3-phosphatidyltransferase (rxn10260), EC 2.7.8.5
   Glycerol-3-phosphate + CDP-1,2-dianteisoheptadecanoylglycerol → CMP + Dianteisoheptadecanoylphosphatidylglycerophosphate  (cytosol)

89. isotetradecanoyl-phosphatidate cytidylyltransferase (rxn10222), EC 2.7.7.41
   CTP + 1,2-diisotetradecanoyl-sn-glycerol 3-phosphate ⇌ PPi + CDP-1,2-diisotetradecanoylglycerol  (cytosol)

90. isotetradecanoyl-CDPdiacylglycerol:sn-glycerol-3-phosphate 3-phosphatidyltransferase (rxn10261), EC 2.7.8.5
   Glycerol-3-phosphate + CDP-1,2-diisotetradecanoylglycerol → CMP + Diisotetradecanoylphosphatidylglycerophosphate  (cytosol)

91. isopentadecanoyl-phosphatidate cytidylyltransferase (rxn10223), EC 2.7.7.41
   CTP + 1,2-diisopentadecanoyl-sn-glycerol 3-phosphate ⇌ PPi + CDP-1,2-diisopentadecanoylglycerol  (cytosol)

92. isopentadecanoyl-CDPdiacylglycerol:sn-glycerol-3-phosphate 3-phosphatidyltransferase (rxn10262), EC 2.7.8.5
   Glycerol-3-phosphate + CDP-1,2-diisopentadecanoylglycerol → CMP + Diisopentadecanoylphosphatidylglycerophosphate  (cytosol)

93. anteisopentadecanoyl-phosphatidate cytidylyltransferase (rxn10224), EC 2.7.7.41
   CTP + 1,2-dianteisopentadecanoyl-sn-glycerol 3-phosphate ⇌ PPi + CDP-1,2-dianteisopentadecanoylglycerol  (cytosol)

94. anteisopentadecanoyl-CDPdiacylglycerol:sn-glycerol-3-phosphate 3-phosphatidyltransferase (rxn10263), EC 2.7.8.5
   Glycerol-3-phosphate + CDP-1,2-dianteisopentadecanoylglycerol → CMP + Dianteisopentadecanoylphosphatidylglycerophosphate  (cytosol)

95. isohexadecanoyl-phosphatidate cytidylyltransferase (rxn10225), EC 2.7.7.41
   CTP + 1,2-diisohexadecanoyl-sn-glycerol 3-phosphate ⇌ PPi + CDP-1,2-diisohexadecanoylglycerol  (cytosol)

96. isohexadecanoyl-CDPdiacylglycerol:sn-glycerol-3-phosphate 3-phosphatidyltransferase (rxn10264), EC 2.7.8.5
   Glycerol-3-phosphate + CDP-1,2-diisohexadecanoylglycerol → CMP + Diisohexadecanoylphosphatidylglycerophosphate  (cytosol)

97. Acetamide amidohydrolase (rxn00231), EC 3.5.1.4
   H2O + Acetamide → NH3 + Acetate  (cytosol)

98. ATP:D-fructose 6-phosphotransferase (rxn00547), EC 2.7.1.1, 2.7.1.4
   ATP + D-Fructose → ADP + D-fructose-6-phosphate  (cytosol)

99. Pyrophosphate:D-fructose-6-phosphate 1-phosphotransferase (rxn00551), EC 2.7.1.90
   PPi + D-fructose-6-phosphate → Phosphate + H+ + D-fructose-1,6-bisphosphate  (cytosol)

100. D-Glucose-6-phosphate ketol-isomerase (rxn00558), EC 5.3.1.9
   D-glucose-6-phosphate ⇌ D-fructose-6-phosphate  (cytosol)

101. trans-1,2-dihydrobenzene-1,2-diol:NADP+ oxidoreductase (rxn00585), EC 1.3.1.20
   NADP + trans-1,2-Dihydrobenzene-1,2-diol → NADPH + H+ + Catechol  (cytosol)

102. Glycerophosphodiester glycerophosphohydrolase (rxn00622), EC 3.1.4.46
   H2O + Glycerophosphodiester → Alcohol + Glycerol-3-phosphate  (cytosol)

103. G3POA_BS (rxn05269), EC 2.3.1.15
   Glycerol-3-phosphate + 0.1 Palmitoyl-CoA + 0.03 strcoa + 0.03 Myristoyl-CoA + 0.07 fa11coa + 0.17 fa12coa + 0.01 fa1coa + 0.2 fa3coa + 0.34 fa4coa + 0.05 fa6coa ⇌ CoA + 0.01 1ag3p_BS  (cytosol)

104. glycerol-3-phosphate O-acyltransferase (rxn10410), EC 2.3.1.15
   Glycerol-3-phosphate + 0.1 Palmitoyl-CoA + 0.03 strcoa + 0.03 Myristoyl-CoA + 0.07 Iso-C17:0 CoA + 0.17 Anteiso-C17:0 CoA + 0.01 Iso-C14:0 CoA + 0.2 Iso-C15:0 CoA + 0.34 Anteiso-C15:0 CoA + 0.05 Iso-C16:0 CoA ⇌ CoA + 0.01 1ag3p_BS  (cytosol)

105. glycerol-3-phosphate acyltransferase (C12:0) (rxn08546), EC 2.3.1.15
   Glycerol-3-phosphate + Dodecanoyl-ACP → ACP + 1-dodecanoyl-sn-glycerol 3-phosphate  (cytosol)

106. tetradecanoyl-ACP:[acyl-carrier-protein] transferase (rxn05457), EC 2.3.1.1
   CoA + Myristoyl-ACP ⇌ Myristoyl-CoA + ACP  (cytosol)

107. myristoyl-glycerol-3-phosphate O-acyltransferase (rxn10203), EC 2.3.1.15
   Glycerol-3-phosphate + Myristoyl-CoA → CoA + 1-tetradecanoyl-sn-glycerol 3-phosphate  (cytosol)

108. 1-tetradecanoyl-sn-glycerol 3-phosphate O-acyltransferase (n-C14:0) (rxn08084), EC 2.3.1.51
   Myristoyl-ACP + 1-tetradecanoyl-sn-glycerol 3-phosphate → ACP + 1,2-ditetradecanoyl-sn-glycerol 3-phosphate  (cytosol)

109. 1-tetradec-7-enoyl-sn-glycerol 3-phosphate O-acyltransferase (n-C14:1) (rxn08085), EC 2.3.1.51
   Tetradecenoyl-ACP + 1-tetradec-7-enoyl-sn-glycerol 3-phosphate ⇌ ACP + 1,2-ditetradec-7-enoyl-sn-glycerol 3-phosphate  (cytosol)

110. 1-octadec-7-enoyl-sn-glycerol 3-phosphate O-acyltransferase (n-C18:1) (rxn08089), EC 2.3.1.51
   Octadecenoyl-ACP + 1-octadec-11-enoyl-sn-glycerol 3-phosphate ⇌ ACP + 1,2-dioctadec-11-enoyl-sn-glycerol 3-phosphate  (cytosol)

111. glycerol-3-phosphate acyltransferase (C14:1) (rxn08548), EC 2.3.1.15
   Glycerol-3-phosphate + Tetradecenoyl-ACP ⇌ ACP + 1-tetradec-7-enoyl-sn-glycerol 3-phosphate  (cytosol)

112. glycerol-3-phosphate acyltransferase (C18:1) (rxn08552), EC 2.3.1.15
   Glycerol-3-phosphate + Octadecenoyl-ACP ⇌ ACP + 1-octadec-11-enoyl-sn-glycerol 3-phosphate  (cytosol)

113. Lysophospholipase L1 (2-acylglycerophosphotidate, n-C18:1) (periplasm) (rxn08802), EC 3.1.1.5
   H2O + 1-octadec-11-enoyl-sn-glycerol 3-phosphate → H+ + Glycerol-3-phosphate + octadecenoate  (cytosol)

114. glycerol-3-phosphate acyltransferase (C14:0) (rxn08547), EC 2.3.1.15
   Glycerol-3-phosphate + Myristoyl-ACP → ACP + 1-tetradecanoyl-sn-glycerol 3-phosphate  (cytosol)

115. Lysophospholipase L1 (2-acylglycerophosphotidate, n-C14:0) (periplasm) (rxn08797), EC 3.1.1.5
   H2O + 1-tetradecanoyl-sn-glycerol 3-phosphate → H+ + Glycerol-3-phosphate + Myristic acid  (cytosol)

116. glycerol-3-phosphate acyltransferase (C16:0) (rxn08549), EC 2.3.1.15
   Glycerol-3-phosphate + Palmitoyl-ACP → ACP + 1-hexadecanoyl-sn-glycerol 3-phosphate  (cytosol)

117. 1-hexadecanoyl-sn-glycerol 3-phosphate O-acyltransferase (n-C16:0) (rxn08086), EC 2.3.1.51
   Palmitoyl-ACP + 1-hexadecanoyl-sn-glycerol 3-phosphate → ACP + 1,2-dihexadecanoyl-sn-glycerol 3-phosphate  (cytosol)

118. Lysophospholipase L1 (2-acylglycerophosphotidate, n-C16:0) (periplasm) (rxn08799), EC 3.1.1.5
   H2O + 1-hexadecanoyl-sn-glycerol 3-phosphate → H+ + Glycerol-3-phosphate + Palmitate  (cytosol)

119. glycerol-3-phosphate acyltransferase (C16:1) (rxn08550), EC 2.3.1.15
   Glycerol-3-phosphate + Hexadecenoyl-ACP → ACP + 1-hexadec-9-enoyl-sn-glycerol 3-phosphate  (cytosol)

120. 1-hexadec-7-enoyl-sn-glycerol 3-phosphate O-acyltransferase (n-C16:1) (rxn08087), EC 2.3.1.51
   Hexadecenoyl-ACP + 1-hexadec-9-enoyl-sn-glycerol 3-phosphate → ACP + 1,2-dihexadec-9-enoyl-sn-glycerol 3-phosphate  (cytosol)

121. Lysophospholipase L1 (2-acylglycerophosphotidate, n-C16:1) (periplasm) (rxn08800), EC 3.1.1.5
   H2O + 1-hexadec-9-enoyl-sn-glycerol 3-phosphate → H+ + Glycerol-3-phosphate + hexadecenoate  (cytosol)

122. glycerol-3-phosphate acyltransferase (C18:0) (rxn08551), EC 2.3.1.15
   Glycerol-3-phosphate + Octadecanoyl-ACP → ACP + 1-octadecanoyl-sn-glycerol 3-phosphate  (cytosol)

123. 1-octadecanoyl-sn-glycerol 3-phosphate O-acyltransferase (n-C18:0) (rxn08088), EC 2.3.1.51
   Octadecanoyl-ACP + 1-octadecanoyl-sn-glycerol 3-phosphate → ACP + 1,2-dioctadecanoyl-sn-glycerol 3-phosphate  (cytosol)

124. Lysophospholipase L1 (2-acylglycerophosphotidate, n-C18:0) (periplasm) (rxn08801), EC 3.1.1.5
   H2O + 1-octadecanoyl-sn-glycerol 3-phosphate → H+ + Glycerol-3-phosphate + ocdca  (cytosol)

125. palmitoyl-glycerol-3-phosphate O-acyltransferase (rxn10202), EC 2.3.1.15
   Glycerol-3-phosphate + Palmitoyl-CoA → CoA + 1-hexadecanoyl-sn-glycerol 3-phosphate  (cytosol)

126. palmitoyl-1-acylglycerol-3-phosphate O-acyltransferase (rxn10211), EC 2.3.1.51
   Palmitoyl-CoA + 1-hexadecanoyl-sn-glycerol 3-phosphate → CoA + 1,2-dihexadecanoyl-sn-glycerol 3-phosphate  (cytosol)

127. isoheptadecanoyl-glycerol-3-phosphate O-acyltransferase (rxn10205), EC 2.3.1.15
   Glycerol-3-phosphate + fa11coa → CoA + 1-isoheptadecanoyl-sn-glycerol 3-phosphate  (cytosol)

128. isoheptadecanoyl-1-acylglycerol-3-phosphate O-acyltransferase (rxn10214), EC 2.3.1.51
   fa11coa + 1-isoheptadecanoyl-sn-glycerol 3-phosphate → CoA + 1,2-diisoheptadecanoyl-sn-glycerol 3-phosphate  (cytosol)

129. anteisoheptadecanoyl-glycerol-3-phosphate O-acyltransferase (rxn10206), EC 2.3.1.15
   Glycerol-3-phosphate + fa12coa → CoA + 1-anteisoheptadecanoyl-sn-glycerol 3-phosphate  (cytosol)

130. anteisoheptadecanoyl-1-acylglycerol-3-phosphate O-acyltransferase (rxn10215), EC 2.3.1.51
   fa12coa + 1-anteisoheptadecanoyl-sn-glycerol 3-phosphate → CoA + 1,2-dianteisoheptadecanoyl-sn-glycerol 3-phosphate  (cytosol)

131. isotetradecanoyl-glycerol-3-phosphate O-acyltransferase (rxn10207), EC 2.3.1.15
   Glycerol-3-phosphate + fa1coa → CoA + 1-isotetradecanoyl-sn-glycerol 3-phosphate  (cytosol)

132. isotetradecanoyl-1-acylglycerol-3-phosphate O-acyltransferase (rxn10216), EC 2.3.1.51
   fa1coa + 1-isotetradecanoyl-sn-glycerol 3-phosphate → CoA + 1,2-diisotetradecanoyl-sn-glycerol 3-phosphate  (cytosol)

133. isopentadecanoyl-glycerol-3-phosphate O-acyltransferase (rxn10208), EC 2.3.1.15
   Glycerol-3-phosphate + fa3coa → CoA + 1-isopentadecanoyl-sn-glycerol 3-phosphate  (cytosol)

134. isopentadecanoyl-1-acylglycerol-3-phosphate O-acyltransferase (rxn10217), EC 2.3.1.51
   fa3coa + 1-isopentadecanoyl-sn-glycerol 3-phosphate → CoA + 1,2-diisopentadecanoyl-sn-glycerol 3-phosphate  (cytosol)

135. anteisopentadecanoyl-glycerol-3-phosphate O-acyltransferase (rxn10209), EC 2.3.1.15
   Glycerol-3-phosphate + fa4coa → CoA + 1-anteisopentadecanoyl-sn-glycerol 3-phosphate  (cytosol)

136. anteisopentadecanoyl-1-acylglycerol-3-phosphate O-acyltransferase (rxn10218), EC 2.3.1.51
   fa4coa + 1-anteisopentadecanoyl-sn-glycerol 3-phosphate → CoA + 1,2-dianteisopentadecanoyl-sn-glycerol 3-phosphate  (cytosol)

137. isohexadecanoyl-glycerol-3-phosphate O-acyltransferase (rxn10210), EC 2.3.1.15
   Glycerol-3-phosphate + fa6coa → CoA + 1-isohexadecanoyl-sn-glycerol 3-phosphate  (cytosol)

138. isohexadecanoyl-1-acylglycerol-3-phosphate O-acyltransferase (rxn10219), EC 2.3.1.51
   fa6coa + 1-isohexadecanoyl-sn-glycerol 3-phosphate → CoA + 1,2-diisohexadecanoyl-sn-glycerol 3-phosphate  (cytosol)

139. stearoyl-1-acylglycerol-3-phosphate O-acyltransferase (rxn10213), EC 2.3.1.51
   strcoa + 1-octadecanoyl-sn-glycerol 3-phosphate → CoA + 1,2-dioctadecanoyl-sn-glycerol 3-phosphate  (cytosol)

140. myristoyl-1-acylglycerol-3-phosphate O-acyltransferase (rxn10212), EC 2.3.1.51
   Myristoyl-CoA + 1-tetradecanoyl-sn-glycerol 3-phosphate → CoA + 1,2-ditetradecanoyl-sn-glycerol 3-phosphate  (cytosol)

141. Lysophospholipase L1 (2-acylglycerophosphotidate, n-C14:1) (periplasm) (rxn08798), EC 3.1.1.5
   H2O + 1-tetradec-7-enoyl-sn-glycerol 3-phosphate → H+ + Glycerol-3-phosphate + tetradecenoate  (cytosol)

142. 1-tetradecanoyl-sn-glycerol 3-phosphate O-acyltransferase (n-C12:0) (rxn08083), EC 2.3.1.51
   Dodecanoyl-ACP + 1-dodecanoyl-sn-glycerol 3-phosphate → ACP + 1,2-didodecanoyl-sn-glycerol 3-phosphate  (cytosol)

143. Lysophospholipase L1 (2-acylglycerophosphotidate, n-C12:0) (periplasm) (rxn08796), EC 3.1.1.5
   H2O + 1-dodecanoyl-sn-glycerol 3-phosphate → H+ + Glycerol-3-phosphate + ddca  (cytosol)

144. Glycerone phosphate phosphohydrolase (alkaline optimum) (rxn00743), EC 3.1.3.1
   H2O + Glycerone-phosphate → Phosphate + H+ + Glycerone  (cytosol)

145. Dethiobiotin:sulfur sulfurtransferase (rxn00796), EC 2.8.1.6
   2 S + Dethiobiotin → BIOT + H2S  (cytosol)

146. Biotin:apo-[acetyl-CoA:carbondioxide ligase (ADP-forming)] ligase (rxn06726), EC 6.3.4.15
   ATP + H+ + BIOT + Apo-[acetyl-CoA carboxylase] → PPi + AMP + Holo-[acetyl-CoA carboxylase]  (cytosol)

147. D-Galactose:NAD+ 1-oxidoreductase (rxn00809), EC 1.1.1.21
   NADH + Dulcose → NAD + 3 H+ + Galactose  (cytosol)

148. aldose-1-epimerase (rxn08582), EC 5.1.3.3
   beta D-Galactose ⇌ Galactose  (cytosol)

149. D-Galactose:NADP+ 1-oxidoreductase (rxn00811), EC 1.1.1.21
   NADPH + Dulcose → NADP + 3 H+ + Galactose  (cytosol)

150. sn-Glycero-3-phospho-1-inositol glycerophosphohydrolase (rxn00889), EC 3.1.4.44, 3.1.4.46
   H2O + sn-glycero-3-Phospho-1-inositol → Glycerol-3-phosphate + L-Inositol  (cytosol)

151. S-(5-deoxy-D-ribos-5-yl)-L-homocysteine homocysteine-lyase (rxn00955), EC 4.4.1.21
   H2O + S-Ribosylhomocysteine → D-Ribose + Homocysteine  (cytosol)

152. citrate hydro-lyase (rxn00973), EC 4.2.1.3
   Citrate ⇌ Isocitrate  (cytosol)

153. Lactose 6-phosphate galactohydrolase (rxn01228), EC 3.2.1.23
   H2O + Lactose-6-phosphate → Phosphate + H+ + LACT  (cytosol)

154. Lactose galactohydrolase (rxn00816), EC 3.2.1.108, 3.2.1.23
   H2O + LACT → D-Glucose + Galactose  (cytosol)

155. Amylomaltase (maltohexaose) (rxn08129), EC 2.4.1.25
   Maltose + Maltohexaose ⇌ D-Glucose + Maltoheptaose  (cytosol)

156. Glucokinase (rxn09502), EC 2.7.1.2
   ATP + D-Glucose → ADP + beta-D-Glucose 6-phosphate  (cytosol)

157. beta-glucosidase (methyl-alpha-D-glucoside) (rxn09978), EC 3.2.1.21
   H2O + alpha-Methyl-D-glucoside ⇌ D-Glucose + Methanol  (cytosol)

158. beta-glucosidase (rxn09979), EC 3.2.1.21
   H2O + beta-Methylglucoside ⇌ D-Glucose + Methanol  (cytosol)

159. Protein-L-glutamate-O4-methyl-ester acylhydrolase (rxn06196), EC 3.1.1.61
   H2O + Protein glutamate methyl ester ⇌ H+ + Methanol + Protein glutamate  (cytosol)

160. S-Adenosyl-L-methionine:protein-L-glutamate O-methyltransferase (rxn06195), EC 2.1.1.80
   S-Adenosyl-L-methionine + Protein glutamate → S-Adenosyl-homocysteine + Protein glutamate methyl ester  (cytosol)

161. butanoate:NAD+ delta2-oxidoreductase (rxn01237), EC 1.3.1.31
   NADH + H+ + 2-Butenoate → NAD + Butyrate  (cytosol)

162. 3-Hydroxy-2-methylpropanoate:NAD+ oxidoreductase (rxn01480), EC 1.1.1.31, 1.1.1.35
   NADH + H+ + 3-Oxo-2-methylpropanoate → NAD + 3-Hydroxyisobutyrate  (cytosol)

163. succinyl-CoA:3-hydroxy-3-methylglutarate CoA-transferase (rxn01503), EC 2.8.3.13
   Succinyl-CoA + Meglutol ⇌ Succinate + HMG-CoA  (cytosol)

164. O-Succinyl-L-homoserine succinate-lyase (adding cysteine) (rxn01816), EC 2.5.1.48, 4.2.99.9
   Succinate + Cystathionine ⇌ L-Cysteine + O-Succinyl-L-homoserine  (cytosol)

165. thiazole phosphate synthesis (xylulose 5-phosphate), yeast-specific (rxn09631)
   Glycine + H+ + L-Cysteine + D-Xylulose5-phosphate + O-Acetyl-L-homoserine → 3 H2O + CO2 + NH3 + Pyruvate + Acetate + GABA + 4-Methyl-5--2-phosphoethyl-thiazole  (cytosol)

166. Purine nucleoside:orthophosphate ribosyltransferase (rxn01684), EC 2.4.2.1
   Phosphate + H+ + Nebularine ⇌ Purine + Ribose 1-phosphate  (cytosol)

167. Shikimate:NADP+ 5-oxidoreductase (rxn01741), EC 1.1.1.25
   NADPH + H+ + 5-Dehydroshikimate → NADP + Shikimate  (cytosol)

168. Allantoin amidohydrolase (rxn01748), EC 3.5.2.5
   H2O + Allantoin → H+ + Allantoate  (cytosol)

169. NG,NG-Dimethyl-L-arginine dimethylamidohydrolase (rxn01819), EC 3.5.3.18
   H2O + NG,NG-Dimethyl-L-arginine → Citrulline + (CH3)2NH  (cytosol)

170. L-Arabinono-1,5-lactone lactonohydrolase (rxn01829), EC 3.1.1.17
   H2O + L-Arabinono-1,5-lactone → H+ + L-Arabinonate  (cytosol)

171. Lactaldehyde:NAD+ 1-oxidoreductase (rxn01835), EC 1.1.1.21
   NADH + H+ + 2-Oxopropanal → NAD + Lactaldehyde  (cytosol)

172. Propane-1,2-diol:NAD+ 1-oxidoreductase (rxn01879), EC 1.1.1.21
   NADPH + H+ + Lactaldehyde → NADP + 1,2-Propanediol  (cytosol)

173. Glutaryl-CoA:dihydrolipoamide S-succinyltransferase (rxn01873), EC 2.3.1.61
   Glutaryl-CoA + Dihydrolipoamide ⇌ CoA + S-Glutaryldihydrolipoamide  (cytosol)

174. 2-Acyl-sn-glycero-3-phosphocholine acylhydrolase (rxn01982), EC 3.1.1.5
   H2O + 3-Lysolecithin → Carboxylic acid + H+ + Glycerophosphocholine  (cytosol)

175. (R)-10-Hydroxystearate 10-hydro-lyase (rxn02023), EC 4.2.1.53
   H2O + Oleate → (R)-10-Hydroxystearate  (cytosol)

176. D-O-Phosphoserine phosphohydrolase (rxn02046), EC 3.1.3.3
   H2O + D-O-Phosphoserine → Phosphate + H+ + D-Serine  (cytosol)

177. 3'-Ribonucleotide phosphohydrolase (rxn02195), EC 3.1.3.6
   H2O + 3'-Ribonucleotide → Phosphate + H+ + Ribonucleoside  (cytosol)

178. Nucleoside-2',3'-cyclic-phosphate 3'-nucleotidohydrolase (rxn02454), EC 3.1.4.16
   H2O + 2',3'-Cyclic nucleotide → Nucleoside 3'-phosphate  (cytosol)

179. Galactosylglycerol galactohydrolase (rxn02581), EC 3.2.1.23
   H2O + Galactosylglycerol → Glycerol + Galactose  (cytosol)

180. (S,S)-Butane-2,3-diol:NAD+ oxidoreductase (rxn02632), EC 1.1.1.76
   NAD + (S,S)-2,3-Butanediol ⇌ NADH + H+ + (S)-Acetoin  (cytosol)

181. Digalactosylceramide galactohydrolase (rxn02822), EC 3.2.1.22
   H2O + Digalactosylceramide → Galactose + Cerebroside  (cytosol)

182. N-Acetylmuramoyl-Ala amidohydrolase (rxn02875), EC 3.5.1.28
   H2O + N-Acetylmuramoyl-Ala ⇌ L-Alanine + N-Acetyl-D-muramoate  (cytosol)

183. N-Acetylmuramoyl-Ala amidohydrolase (rxn14346), EC 3.5.1.28
   H2O + N-Acetylmuramoyl-Ala ⇌ L-Alanine + N-Acetylmuramate  (cytosol)

184. Trihexosylceramide N-acetylhexosaminohydrolase (rxn02922), EC 3.2.1.52
   H2O + Globoside → N-Acetyl-D-chondrosamine + Trihexosylceramide  (cytosol)

185. (S)-4-Amino-5-oxopentanoate:NADP+ 5-oxidoreductase (rxn02990), EC 1.2.1.41
   NADP + Phosphate + L-Glutamate1-semialdehyde ⇌ NADPH + L-Glutamyl 1-phosphate  (cytosol)

186. Androstan-3alpha,17beta-diol:NAD+ oxidoreductase (rxn03008), EC 1.1.1.53
   NADH + H+ + Androstanolone → NAD + Androstan-3alpha,17beta-diol  (cytosol)

187. Glycodeoxycholate amidohydrolase (rxn03094), EC 3.5.1.24
   H2O + Glycodeoxycholate ⇌ Glycine + Deoxycholate  (cytosol)

188. Taurodeoxycholate amidohydrolase (rxn03095), EC 3.5.1.24
   H2O + Taurodeoxycholate ⇌ Taurine + Deoxycholate  (cytosol)

189. 1-(1-Alkenyl)-sn-glycero-3-phosphocholine acylhydrolase (rxn03102), EC 3.1.1.5
   H2O + 1-Alkenylglycerophosphocholine → H+ + Glycerophosphocholine + Alkenate  (cytosol)

190. rxn03129, EC 1.3.99.-
   FADH2 + 3alpha,7alpha-Dihydroxy-5beta-cholest-24-enoyl-CoA → FAD + 3alpha,7alpha-Dihydroxy-5beta-cholestanoyl-CoA  (cytosol)

191. rxn03148, EC 1.3.99.-
   FADH2 + 3alpha,7alpha,12alpha-Trihydroxy-5beta-cholest-24-enoyl-CoA → FAD + 3alpha,7alpha,12alpha-Trihydroxy-5beta-cholestanoyl-CoA  (cytosol)

192. ATP:L-methione S-adenosyltransferase (rxn03264), EC 2.5.1.6
   H2O + ATP + Selenomethionine ⇌ Phosphate + PPi + Se-Adenosylselenomethionine  (cytosol)

193. rxn03282, EC 1.1.1.1
   NAD + 5beta-Cholestane-3alpha,7alpha,26-triol ⇌ NADH + H+ + 3alpha,7alpha-Dihydroxy-5beta-cholestan-26-al  (cytosol)

194. Propanoyl-CoA:acetyl-CoA C-acyltransferase (rxn03288), EC 2.3.1.16
   CoA + 3alpha,7alpha-Dihydroxy-5beta-24-oxocholestanoyl-CoA → Propionyl-CoA + Chenodeoxyglycocholoyl-CoA  (cytosol)

195. Se-Adenosylselenohomocysteine hydrolase (rxn03378), EC 3.3.1.1
   H2O + Se-Adenosylselenohomocysteine ⇌ Adenosine + Selenohomocysteine  (cytosol)

196. Bilirubin beta-diglucuronide glucuronosohydrolase (rxn03387), EC 3.2.1.31
   2 H2O + 4 H+ + Bilirubin-bisglucuronoside → 2 Glucuronate + D-Urobilinogen  (cytosol)

197. Bilirubin beta-diglucuronide glucuronosohydrolase (rxn11641), EC 1.-.-.-, 3.2.1.31
   2 H2O + 6 H+ + Bilirubin-bisglucuronoside + Donor ⇌ 2 Glucuronate + D-Urobilinogen + Oxidized donor  (cytosol)

198. Undecaprenyl-diphospho-N-acetylmuramoyl-(N-acetylglucosamine)- (rxn03409), EC 6.3.1.2
   ATP + NH3 + Undecaprenyl-diphospho-N-acetylmuramoyl--N-acetylglucosamine-L-ala-D-glu-meso-2-6-diaminopimeloyl-D-ala-D-ala → ADP + Phosphate + H+ + Undecaprenyl-diphospho-N-acetylmuramoyl-(N-acetylglucosamine)-L-alanyl-D-glutaminyl-meso-2,6-diaminopimeloyl-D-alanyl-D-alanine  (cytosol)

199. Gal-beta1->3GalNAc-beta1->4Gal-beta1->4Glc-beta1->1'Cer (rxn03462), EC 3.2.1.23
   H2O + GA1 → Galactose + GA2  (cytosol)

200. beta-D-Galactosyl-1,4-beta-D-glucosylceramide (rxn02495), EC 3.2.1.52
   H2O + GA2 → N-Acetyl-D-chondrosamine + LacCer  (cytosol)